Model Exported from COBRA Toolbox (hongzhonglu/yeast_GEM_multi_omics_analysis): Glyoxylate and dicarboxylate metabolism
Organism: Saccharomyces cerevisiae S288C
5 reactions and 1 gene.

1. catalase (r_0255)
   2 hydrogen peroxide => 2 H2O + oxygen  (cytoplasm)
   Genes: CTT1
   Note: KEGG ID curated (PR #220)

2. 2-phosphoglycolate phosphohydrolase (r_4350)
   H2O + 2-phosphoglycolate => phosphate + glycolate  (cytoplasm)

3. 3-oxalomalate glyoxylate-lyase (oxaloacetate-forming) (r_4410)
   3-oxalomalate(3-) <=> glyoxylate + oxaloacetate  (cytoplasm)

4. seed:rxn00681 (r_4571)
   CoA + H+ + 2-hydroxyglutarate <=> glyoxylate + H2O + propionyl-CoA  (cytoplasm)
   Note: metabolites observed in metabolomics data (PR #156) | model.S(400,3932) curated (PR #222) | model.S(601,3932) curated (PR #222) | model.S(610,3932) curated (PR #222)

5. malate/beta-methylmalate synthase (r_4582)
   glyoxylate + H2O + propionyl-CoA => CoA + H+ + (2R,3S)-3-methylmalate  (cytoplasm)
   Note: metabolites observed in metabolomics data (PR #156)